One subsystem of AGORA2 Staphylococcus aureus subsp aureus 118, a genome-scale metabolic model of Staphylococcus aureus subsp aureus 118, version 2.01: 24 reactions and 25 genes.

1. 5-deoxyadenosine nuclosidase
   5-Deoxyadenosine + H2O => 5-deoxyribose + Adenine  (cytosol)

2. acetylornithine transaminase, EC 2.6.1.11
   N(2)-acetyl-L-ornithine + 2-Oxoglutarate <=> 2-acetamido-5-oxopentanoate + L-glutamate  (cytosol)
   Genes: 1144271.3.904_7.peg
   MetaNetX MNXR30610

3. ornithine transacetylase, EC 2.3.1.35
   N(2)-acetyl-L-ornithine + L-glutamate <=> N-acetyl-L-glutamate(2-) + Ornithine  (cytosol)
   Genes: 1144271.3.1488_17.peg
   MetaNetX MNXR32051

4. acetylglutamate kinase, EC 2.7.2.8
   N-acetyl-L-glutamate(2-) + ATP => N-acetyl-L-gamma-glutamyl phosphate(3-) + ADP  (cytosol)
   Genes: 1144271.3.905_19_1.peg
   MetaNetX MNXR382

5. ornithine transaminase, EC 2.6.1.13
   2-Oxoglutarate + Ornithine => L-Glutamate 5-semialdehyde + L-glutamate  (cytosol)
   Genes: OOI_RS0104865
   MetaNetX MNXR32050

6. Adenosylmethionine Decarboxylase, EC 4.1.1.50
   S-Adenosyl-L-methionine + H+ => S-Adenosylmethioninamine + CO2  (cytosol)
   Rhea 15984; KEGG R00178; MetaNetX MNXR95455

7. allophanate hydrolase, EC 3.5.1.54
   Allophanate + H2O + 3 H+ => 2 CO2 + 2 Ammonium  (cytosol)
   Genes: (OOI_RS0111000 or OOI_RS0106090) and (OOI_RS0111005 or OOI_RS0106085)
   MetaNetX MNXR81667

8. amidase, EC 3.5.1.4
   4-Guanidinobutanamide + H2O => 4-Guanidinobutanoate + Ammonium  (cytosol)
   Genes: OOI_RS0107970
   MetaNetX MNXR81677

9. amidase, EC 3.5.1.4
   H2O + 2-Phenylacetamide => Ammonium + phenylacetate  (cytosol)
   Genes: OOI_RS0107970
   MetaNetX MNXR81678

10. amidase, EC 3.5.1.4
   Acetamide + H2O => Acetate + Ammonium  (cytosol)
   Genes: OOI_RS0107970
   MetaNetX MNXR81680

11. amidase, EC 3.5.1.4
   Acrylamide + H2O => acrylate + Ammonium  (cytosol)
   Genes: OOI_RS0107970
   MetaNetX MNXR81681

12. Arginine deiminase, EC 3.5.3.6
   L-arginine + H2O => L-citrulline + Ammonium  (cytosol)
   Genes: OOI_RS0105400
   MetaNetX MNXR81722

13. arginine decarboxylase, EC 4.1.1.19
   L-arginine + H+ => agmatinium(2+) + CO2  (cytosol)
   Genes: OOI_RS0110055
   MetaNetX MNXR778

14. agmatinase, EC 3.5.3.11
   agmatinium(2+) + H2O => Putrescine + Urea  (cytosol)
   MetaNetX MNXR558

15. urease, EC 3.5.1.5
   H2O + 2 H+ + Urea => CO2 + 2 Ammonium  (cytosol)
   Genes: (OOI_RS0106500 and OOI_RS0106505 and OOI_RS0106510) or (OOI_RS0106485 and OOI_RS0106480 and OOI_RS0106495 and OOI_RS0106490)
   MetaNetX MNXR84402

16. Carbamate kinase, EC 2.7.2.2
   ATP + CO2 + Ammonium <=> ADP + Carbamoyl phosphate + 2 H+  (cytosol)
   Genes: OOI_RS0105415 or OOI_RS0102340
   MetaNetX MNXR81878

17. L-Erythro-4-Hydroxyglutamate:2-Oxoglutarate Aminotransferase, EC 2.6.1.1
   2-Oxoglutarate + erythro-4-hydroxy-L-glutamate(1-) => 4-hydroxy-2-oxoglutarate(2-) + L-glutamate  (cytosol)
   Genes: OOI_RS0103985
   MetaNetX MNXR33771

18. methylthioadenosine nucleosidase, EC 3.2.2.16
   5-Methylthioadenosine + H2O => 5-Methylthio-D-ribose + Adenine  (cytosol)
   Genes: OOI_RS0107145 and OOI_RS0107145
   MetaNetX MNXR3638

19. Nitric Oxide Synthase (Intermediate Forming), EC 1.14.13.39
   L-arginine + H+ + NADPH + O2 => H2O + NADP+ + N-(omega)-Hydroxyarginine  (cytosol)
   Genes: OOI_RS0110495
   MetaNetX MNXR102006

20. N-(omega)-Hydroxyarginine,NADPH:oxygen oxidoreductase (nitric-oxide-forming), EC 1.14.13.165
   NADPH + 2 N-(omega)-Hydroxyarginine + 2 O2 => 2 L-citrulline + 2 H2O + H+ + NADP+ + 2 Nitric oxide  (cytosol)
   Genes: OOI_RS0110495
   MetaNetX MNXR79457

21. L-ProlineNADP+ 5-oxidoreductase, EC 1.5.1.2
   NADP+ + L-proline <=> 1-Pyrroline-5-carboxylate + 2 H+ + NADPH  (cytosol)
   Genes: OOI_RS0112240
   MetaNetX MNXR7299

22. L-ProlineNAD+ 5-Oxidoreductase, EC 1.5.1.2, 1.5.99.8
   NAD+ + L-proline => 1-Pyrroline-5-carboxylate + 2 H+ + NADH  (cytosol)
   Genes: OOI_RS0112240
   Rhea 14108; KEGG R01248; MetaNetX MNXR102303

23. Proline Dehydrogenase, EC 1.5.-.-, 1.5.99.8
   FAD + L-proline => 1-Pyrroline-5-carboxylate + FADH2 + H+  (cytosol)
   Genes: OOI_RS0112155
   KEGG R10507; MetaNetX MNXR103187

24. Proline dehydrogenase (trans-4-Hydroxy-L-proline), EC 1.5.99.8
   trans-4-hydroxy-L-proline + FAD <=> L-1-Pyrroline-3-hydroxy-5-carboxylate + FADH2 + H+  (cytosol)
   Genes: OOI_RS0112155
   MetaNetX MNXR85051

Genes: 1144271.3.905_19_1.peg, 1144271.3.904_7.peg, OOI_RS0111000, OOI_RS0106090, OOI_RS0111005, OOI_RS0106085, OOI_RS0107970, OOI_RS0105400, OOI_RS0110055, OOI_RS0105415, OOI_RS0102340, OOI_RS0103985, OOI_RS0107145, OOI_RS0110495, OOI_RS0104865, 1144271.3.1488_17.peg, OOI_RS0112240, OOI_RS0112155, OOI_RS0106500, OOI_RS0106505, OOI_RS0106510, OOI_RS0106485, OOI_RS0106480, OOI_RS0106495, OOI_RS0106490

Subsystem: Arginine and proline metabolism